A KEGG organism pathway
Organism: Streptomyces globosus (Prokaryotes > Bacteria > Actinomycetota > Streptomyces)
The steps and any description are KEGG's general ones. This genome's genes are matched to them by orthology.

Reaction sequence 1
Step 1: Sulfate => Adenylyl sulfate. ATP + Sulfate <=> Diphosphate + Adenylyl sulfate (R00529, EC 2.7.7.4). Catalysed by sulfate adenylyltransferase subunit 1: C0216_09350; sulfate adenylyltransferase subunit 2: C0216_09355.
Step 2: Adenylyl sulfate => 3'-Phosphoadenylyl sulfate. ATP + Adenylyl sulfate <=> ADP + 3'-Phosphoadenylyl sulfate (R00509, EC 2.7.1.25). Catalysed by adenylylsulfate kinase: cysC (C0216_09360).
Step 3: 3'-Phosphoadenylyl sulfate => Sulfite. Thioredoxin + 3'-Phosphoadenylyl sulfate <=> Thioredoxin disulfide + Sulfite + Adenosine 3',5'-bisphosphate (R02021, EC 1.8.4.8). Catalysed by phosphoadenosine phosphosulfate reductase: C0216_09365.
Step 4: Sulfite => Hydrogen sulfide. Hydrogen sulfide + 6 Oxidized ferredoxin + 3 H2O <=> Sulfite + 6 Reduced ferredoxin + 6 H+ (R00859, EC 1.8.7.1). Catalysed by sulfite reductase (ferredoxin): C0216_09375.

Further reactions
  Hydrogen sulfide => L-Cysteine. O-Acetyl-L-serine + Hydrogen sulfide <=> L-Cysteine + Acetate (R00897, EC 2.5.1.47). Catalysed by cysteine synthase: C0216_18875.

Other genes on the map
  C0216_03295: thiosulfate dehydrogenase (quinone) large subunit [K16937; EC 1.8.5.2]
  C0216_28235: thiosulfate dehydrogenase (quinone) large subunit [K16937; EC 1.8.5.2]

The pathway described above: Sulfur cycle - Streptomyces globosus
KEGG pathway sgz01320
Class: Pathway map

Modules complete in this genome
  Cysteine biosynthesis, serine => cysteine (M00021)
  Assimilatory sulfate reduction, sulfate => H2S (M00176)
